ectoine degradation in Pseudomonas putida KT2440
Subsystem of RA11 (SystemsBioinformatics/pub-data), a genome-scale metabolic model of Pseudomonas putida KT2440. It holds 3 reactions and 4 genes.

1. ectoine hydrolase, EC 3.5.4.44
   ectoine + H2O -> N2-acetyl-L-2,4-diaminobutanoate  (system)
   Genes: PP_4432

2. N2-acetyl-L-2,4-diaminobutanoate deacetylase, EC 3.5.1.125
   N2-acetyl-L-2,4-diaminobutanoate + H2O -> acetate + L-2,4-diaminobutanoate  (system)
   Genes: PP_4423

3. diaminobutyrate--2-oxoglutarate transaminase;L-2,4-diaminobutyrate:2-ketoglutarate 4-aminotransferase;L-2,4-diaminobutyrate aminotransferase;diaminobutyrate-2-oxoglutarate transaminase, EC 2.6.1.76
   2-oxoglutarate + L-2,4-diaminobutanoate <-> L-glutamate + L-aspartate-semialdehyde  (system)
   Genes: PP_2800 or PP_4223

Genes: PP_2800, PP_4223, PP_4423, PP_4432